Hexuronide and Hexuronate Degradation (SMP0438941)

Organism: Leminorella grimontii ATCC 33999 = DSM 5078
Category: Metabolite Pathway / Metabolic
Propagated by homology from SMP0000854

Description
Beta-D-glucuronosides, D-glucuronate and D-fructuronate can be used as a source of carbon for E.coli. They are imported into E.coli's periplasmic space by membrane-associated protein (UidC/gusC), and are further imported into cytoplasm by hydrogen symporter. Beta-glucuronides undergoes hydrolysis by beta-D-glucuronidase to form D-glucuronate. D-glucuronate is isomerized by D-glucuronate isomerase to form D-fructuronate. D-fructuronate is further reduced to D-mannonate by D-mannonate oxidoreductase. D-mannonate dehydratase dehydrated to yield 2-dehydro-3-deoxy-D-gluconate. At this point, a common enzyme, 2-keto-3-deoxygluconokinase, phosphorylates 2-dehydro-3-deoxy-D-gluconate to yield 2-dehydro-3-deoxy-D-gluconate-6-phosphate. This product is then process by KHG/KDPG aldolase which in turn produces D-Glyceraldehyde 3-phosphate and Pyruvic Acid which then go into their respective sub pathways: glycolysis and pyruvate dehydrogenase. The pathway can also start from 3 other points: a hydrogen ion symporter (gluconate/fructuronate transporter GntP) of D-fructuronate, a hydrogen ion symporter (Hexuronate transporter) of aldehydo-D-galacturonate that spontaneously turns into D-tagaturonate. This compound can also be obtained by the reaction of aldehydo-L-galactonate with a NAD dependent l-galactonate oxidoreductase resulting in the release of NADH, hydrogen ion. Tagaturonate then undergoes an NADH-dependent reduction to D-altronate through an altronate oxidoreductase. D-altronate undergoes dehydration to yield 2-dehydro-3-deoxy-D-gluconate, the third and last point where the reaction can start from a hydrogen symporter of a 2-dehydro-3-deoy-D-gluconate.